One subsystem of HOT1A3_DRAM_genome_annotated_KO_2023_05_03_10_00_30_gapfill_model_SEED_model (wosnat/HOT1A3-model), a genome-scale metabolic model of an organism or community that the file does not name: 18 reactions and 15 genes.
The model file names no subsystems; reactions are grouped by the subsystem or pathway that their identifiers have in BiGG, VMH, KEGG or MetaCyc, so a group may be only a fragment of its pathway.

reaction | equation | compartment | EC | gene rule | PMID
ATP:shikimate 3-phosphotransferase | ATP + Shikimate => ADP + H+ + 3-phosphoshikimate | cytosol_0 | 2.7.1.71 | ACZ81_RS01960 | -
Phosphoenolpyruvate 3 phosphoshikimate 5 O 1 carboxyvinyl transferase | Phosphoenolpyruvate + 3-phosphoshikimate <=> Phosphate + 5-O--1-Carboxyvinyl-3-phosphoshikimate | cytosol_0 | 2.5.1.19 | ACZ81_RS10680 | -
5 O 1 Carboxyvinyl 3 phosphoshikimate phosphate lyase chorismate forming | 5-O--1-Carboxyvinyl-3-phosphoshikimate => Phosphate + Chorismate | cytosol_0 | 4.2.3.5 | ACZ81_RS05865 | -
Chorismate pyruvate-lyase (amino-accepting) | L-Glutamine + Chorismate => Pyruvate + L-Glutamate + H+ + Anthranilate | cytosol_0 | 4.1.3.27 | ACZ81_RS06915 | -
N 5 Phospho D ribosylanthranilate pyrophosphate phosphoribosyl transferase | Anthranilate + PRPP => PPi + H+ + N-5-phosphoribosyl-anthranilate | cytosol_0 | 2.4.2.18 | ACZ81_RS06905 | -
N-(5-Phospho-beta-D-ribosyl)anthranilate ketol-isomerase | N-5-phosphoribosyl-anthranilate <=> 1-(2-carboxyphenylamino)-1-deoxyribulose 5-phosphate | cytosol_0 | 5.3.1.24 | ACZ81_RS06900 | -
1 2 Carboxyphenylamino 1 deoxy D ribulose 5 phosphate carboxy lyasecyclizing | H+ + 1-(2-carboxyphenylamino)-1-deoxyribulose 5-phosphate => H2O + CO2 + Indoleglycerol phosphate | cytosol_0 | 4.1.1.48 | ACZ81_RS06900 | -
1S 2R 1 C indol 3 ylglycerol 3 phosphate D glyceraldehyde 3 phosphate lyase | Indoleglycerol phosphate <=> Glyceraldehyde3-phosphate + indol | cytosol_0 | 4.1.2.8, 4.2.1.20 | ACZ81_RS06895 or ACZ81_RS06890 | -
L serine hydro lyase adding indole L tryptophan forming | L-Serine + indol => H2O + L-Tryptophan | cytosol_0 | 4.2.1.122, 4.2.1.20 | ACZ81_RS06895 or ACZ81_RS06890 | -
Chorismate pyruvatemutase | Chorismate => Prephenate | cytosol_0 | 5.4.99.5 | ACZ81_RS06320 or ACZ81_RS06290 | -
Prephenate:NAD+ oxidoreductase(decarboxylating) | NAD + Prephenate => NADH + CO2 + p-hydroxyphenylpyruvate | cytosol_0 | 1.3.1.12 | ACZ81_RS06290 | -
prephenate hydro lyase decarboxylating phenylpyruvate forming | H+ + Prephenate => H2O + CO2 + Phenylpyruvate | cytosol_0 | 4.2.1.51, 4.2.1.91 | ACZ81_RS06320 | -
chorismate pyruvate lyase amino accepting anthranilate forming | NH3 + Chorismate => H2O + Pyruvate + H+ + Anthranilate | cytosol_0 | 4.1.3.27 | ACZ81_RS06915 | -
Shikimate NADP plus 3 oxidoreductase | NADP + Shikimate <=> NADPH + H+ + 3-Dehydroshikimate | cytosol_0 | 1.1.1.25, 1.1.1.282 | ACZ81_RS00145 | -
L arogenate hydro lyase decarboxylating L phenylalanine forming | H+ + Pretyrosine => H2O + CO2 + L-Phenylalanine | cytosol_0 | 4.2.1.51, 4.2.1.91 | ACZ81_RS06320 | -
Phosphoenolpyruvate D erythrose 4 phosphate C 1 carboxyvinyltransferase phosphate hydrolysing 2 carboxy 2 oxoethyl forming | H2O + Phosphoenolpyruvate + D-Erythrose4-phosphate => Phosphate + DAHP | cytosol_0 | 2.5.1.54, 4.1.2.15 | ACZ81_RS06285 or ACZ81_RS06705 | -
2 Dehydro 3 deoxy D arabino heptonate 7 phosphate phosphate lyase cyclyzing | DAHP => Phosphate + 5-Dehydroquinate | cytosol_0 | 4.2.3.4 | ACZ81_RS01955 | -
3-Dehydroquinate hydro-lyase | 5-Dehydroquinate => H2O + 3-Dehydroshikimate | cytosol_0 | 4.2.1.10 | ACZ81_RS19110 | -

Subsystem: Phenylalanine, tyrosine and tryptophan biosynthesis